Pathway: Carbon metabolism - Candidate division WWE3 bacterium RAAC2_WWE3_1
KEGG pathway wwe01200
Organism: Candidate division WWE3 bacterium RAAC2_WWE3_1 (Prokaryotes > Bacteria > Bacteria incertae sedis > Bacteria candidate phyla)
Projected from a reference pathway through KEGG orthologs, so not all of it need apply to this organism.
Class: Pathway map

Glycolysis, core module involving three-carbon compounds (module M00002, complete in this genome):
Step 1: Glycerone phosphate <=> D-Glyceraldehyde 3-phosphate. D-Glyceraldehyde 3-phosphate <=> Glycerone phosphate (R01015, EC 5.3.1.1). Catalysed by triosephosphate isomerase (TIM): P147_WWE3C01G0674.
Step 2: D-Glyceraldehyde 3-phosphate <=> 3-Phospho-D-glyceroyl phosphate. D-Glyceraldehyde 3-phosphate + Orthophosphate + NAD+ <=> 3-Phospho-D-glyceroyl phosphate + NADH + H+ (R01061, EC 1.2.1.12). Catalysed by glyceraldehyde 3-phosphate dehydrogenase (phosphorylating): P147_WWE3C01G0670.
Step 3: 3-Phospho-D-glyceroyl phosphate <=> 3-Phospho-D-glycerate. ATP + 3-Phospho-D-glycerate <=> ADP + 3-Phospho-D-glyceroyl phosphate (R01512, EC 2.7.2.3). Catalysed by phosphoglycerate kinase: P147_WWE3C01G0671.
Step 4: 3-Phospho-D-glycerate <=> 2-Phospho-D-glycerate. 2-Phospho-D-glycerate <=> 3-Phospho-D-glycerate (R01518, EC 5.4.2.11). Catalysed by 2,3-bisphosphoglycerate-dependent phosphoglycerate mutase: P147_WWE3C01G0147.
Step 5: 2-Phospho-D-glycerate <=> Phosphoenolpyruvate. 2-Phospho-D-glycerate <=> Phosphoenolpyruvate + H2O (R00658, EC 4.2.1.11). Catalysed by enolase 1/2/3: P147_WWE3C01G0146.
Step 6: Phosphoenolpyruvate => Pyruvate. ATP + Pyruvate <=> ADP + Phosphoenolpyruvate (R00200, EC 2.7.1.40). Catalysed by pyruvate kinase: P147_WWE3C01G0359.

Reductive pentose phosphate cycle (Calvin cycle) (module M00165, partly present):
Step 1: CO2 + D-Ribulose 1,5-bisphosphate => 3-Phospho-D-glycerate. Reaction R00024. No gene is listed for this step.
Step 2: 3-Phospho-D-glycerate <=> 3-Phospho-D-glyceroyl phosphate. Reaction R01512 (P147_WWE3C01G0671), as in step 3 of module M00002.
Step 3: 3-Phospho-D-glyceroyl phosphate <=> D-Glyceraldehyde 3-phosphate. Reaction R01061 (P147_WWE3C01G0670), as in step 2 of module M00002.
Step 4: D-Glyceraldehyde 3-phosphate <=> Glycerone phosphate. Reaction R01015 (P147_WWE3C01G0674), as in step 1 of module M00002.
Step 5: D-Glyceraldehyde 3-phosphate + Glycerone phosphate <=> D-Fructose 1,6-bisphosphate. Reaction R01068. No gene is listed for this step.
Step 6: D-Fructose 1,6-bisphosphate => D-Fructose 6-phosphate. Reaction R00762. No gene is listed for this step.
Step 7: D-Fructose 6-phosphate + D-Glyceraldehyde 3-phosphate <=> D-Erythrose 4-phosphate + D-Xylulose 5-phosphate (R01067, EC 2.2.1.1). Catalysed by transketolase: P147_WWE3C01G0649, P147_WWE3C01G0651.
Step 8: D-Erythrose 4-phosphate + Glycerone phosphate => Sedoheptulose 1,7-bisphosphate. Reaction R01829. No gene is listed for this step.
Step 9: From the product of step 7: D-Erythrose 4-phosphate + D-Fructose 6-phosphate <=> Sedoheptulose 7-phosphate + D-Glyceraldehyde 3-phosphate. Reaction R08575. No gene is listed for this step.
Step 10: From the product of step 8: Sedoheptulose 1,7-bisphosphate => Sedoheptulose 7-phosphate. Reaction R01845. No gene is listed for this step.
Step 11: Sedoheptulose 7-phosphate + D-Glyceraldehyde 3-phosphate <=> D-Ribose 5-phosphate + D-Xylulose 5-phosphate (R01641, EC 2.2.1.1). Catalysed by transketolase: P147_WWE3C01G0649, P147_WWE3C01G0651.
Step 12: D-Ribose 5-phosphate <=> D-Ribulose 5-phosphate (R01056, EC 5.3.1.6). Catalysed by ribose 5-phosphate isomerase B: P147_WWE3C01G0646.
Step 13: From the product of step 11: D-Xylulose 5-phosphate <=> D-Ribulose 5-phosphate. D-Ribulose 5-phosphate <=> D-Xylulose 5-phosphate (R01529, EC 5.1.3.1). Catalysed by ribulose-phosphate 3-epimerase: P147_WWE3C01G0647.
Step 14: D-Ribulose 5-phosphate => D-Ribulose 1,5-bisphosphate. Reaction R01523. No gene is listed for this step.

Further reactions:
  Acetyl-CoA <=> Pyruvate. 2 Reduced ferredoxin + Acetyl-CoA + CO2 + 2 H+ <=> 2 Oxidized ferredoxin + Pyruvate + CoA (R01196, EC 1.2.7.11). Catalysed by 2-oxoglutarate/2-oxoacid ferredoxin oxidoreductase subunit alpha: P147_WWE3C01G0324; 2-oxoglutarate/2-oxoacid ferredoxin oxidoreductase subunit beta: P147_WWE3C01G0325.
  Pyruvate => Phosphoenolpyruvate. ATP + Pyruvate + H2O <=> AMP + Phosphoenolpyruvate + Orthophosphate (R00199, EC 2.7.9.2). Catalysed by pyruvate, water dikinase: P147_WWE3C01G0145.
  Succinyl-CoA <=> 2-Oxoglutarate. 2 Reduced ferredoxin + Succinyl-CoA + CO2 + 2 H+ <=> 2 Oxidized ferredoxin + 2-Oxoglutarate + CoA (R01197, EC 1.2.7.11, 1.2.7.3). Catalysed by 2-oxoglutarate/2-oxoacid ferredoxin oxidoreductase subunit alpha: P147_WWE3C01G0324; 2-oxoglutarate/2-oxoacid ferredoxin oxidoreductase subunit beta: P147_WWE3C01G0325.
  alpha-D-Glucose 6-phosphate <=> D-Fructose 6-phosphate (R13199, EC 5.3.1.9). Catalysed by glucose-6-phosphate isomerase, archaeal: P147_WWE3C01G0855.
  10-Formyltetrahydrofolate => 5,10-Methenyltetrahydrofolate. 5,10-Methenyltetrahydrofolate + H2O <=> 10-Formyltetrahydrofolate + H+ (R01655, EC 3.5.4.9). Catalysed by methylenetetrahydrofolate dehydrogenase (NADP+) / methenyltetrahydrofolate cyclohydrolase: P147_WWE3C01G0556.
  5,10-Methenyltetrahydrofolate => 5,10-Methylenetetrahydrofolate. 5,10-Methylenetetrahydrofolate + NADP+ <=> 5,10-Methenyltetrahydrofolate + NADPH (R01220, EC 1.5.1.5). Catalysed by methylenetetrahydrofolate dehydrogenase (NADP+) / methenyltetrahydrofolate cyclohydrolase: P147_WWE3C01G0556.
  alpha-D-Glucose 6-phosphate <=> beta-D-Fructose 6-phosphate (R02740, EC 5.3.1.9). Catalysed by glucose-6-phosphate isomerase, archaeal: P147_WWE3C01G0855.

Modules complete in this genome:
  Glycolysis, core module involving three-carbon compounds (M00002)
